Transport [c, er] in Saccharomyces cerevisiae S288C
Subsystem of The Consensus Genome-Scale Metabolic Model of Yeast (hongzhonglu/digital_cell_course), a genome-scale metabolic model of Saccharomyces cerevisiae S288C. It holds 27 reactions and 3 genes.

1. 1D-myo-inositol 1-phosphate transport (r_1562)
   1D-myo-inositol 1-phosphate [endoplasmic reticulum] <=> 1D-myo-inositol 1-phosphate [cytoplasm]

2. ADP transport (r_1645)
   ADP [cytoplasm] <=> ADP [endoplasmic reticulum]

3. ATP transport (r_1661)
   ATP [cytoplasm] <=> ATP [endoplasmic reticulum]

4. CO2 transport (r_1691)
   CO2 [cytoplasm] <=> CO2 [endoplasmic reticulum]

5. coenzyme A transport (r_1698)
   CoA [cytoplasm] <=> CoA [endoplasmic reticulum]

6. dolichol phosphate transport (r_1748)
   dolichyl phosphate [cytoplasm] <=> dolichyl phosphate [endoplasmic reticulum]

7. ergosta-5,6,22,24,(28)-tetraen-3beta-ol transport (r_1754)
   ergosta-5,7,22,24(28)-tetraen-3beta-ol [cytoplasm] <=> ergosta-5,7,22,24(28)-tetraen-3beta-ol [endoplasmic reticulum]

8. ergosterol transport (r_1758)
   ergosterol [endoplasmic reticulum] <=> ergosterol [cytoplasm]

9. H+ diffusion (r_1825)
   H+ [cytoplasm] <=> H+ [endoplasmic reticulum]

10. hexacosanoyl-CoA transport (r_1833)
   hexacosanoyl-CoA [cytoplasm] <=> hexacosanoyl-CoA [endoplasmic reticulum]

11. mannan transport (r_1932)
   mannan [cytoplasm] <=> mannan [endoplasmic reticulum]

12. NADP(+) transport (r_1963)
   NADP(+) [cytoplasm] <=> NADP(+) [endoplasmic reticulum]

13. NADPH transport (r_1964)
   NADPH [cytoplasm] <=> NADPH [endoplasmic reticulum]

14. O2 transport (r_1977)
   oxygen [cytoplasm] <=> oxygen [endoplasmic reticulum]

15. palmitoyl-CoA transport (r_1995)
   palmitoyl-CoA [cytoplasm] <=> palmitoyl-CoA [endoplasmic reticulum]

16. squalene transport (r_2053)
   squalene [cytoplasm] <=> squalene [endoplasmic reticulum]

17. squalene-2,3-epoxide transport (r_2054)
   (S)-2,3-epoxysqualene [endoplasmic reticulum] <=> (S)-2,3-epoxysqualene [cytoplasm]

18. tetracosanoyl-CoA transport (r_2063)
   tetracosanoyl-CoA [cytoplasm] <=> tetracosanoyl-CoA [endoplasmic reticulum]

19. water diffusion (r_2094)
   H2O [cytoplasm] <=> H2O [endoplasmic reticulum]
   Genes: AQY2 [YLL052C] or AQY1 [YPR192W]

20. long-chain base transport (r_4055)
   long-chain base backbone [endoplasmic reticulum] => long-chain base backbone [cytoplasm]
   Note: pseudo-reaction part of the SLIMEr formalism (PR #112); units in mg/gDWh

21. long-chain base phosphate transport (r_4056)
   long-chain base phosphate backbone [endoplasmic reticulum] => long-chain base phosphate backbone [cytoplasm]
   Note: pseudo-reaction part of the SLIMEr formalism (PR #112); units in mg/gDWh

22. Manganese-transporting ATPase 1 (EC 3.6.3.-) (r_4181)
   ATP [cytoplasm] + H2O [cytoplasm] + Mn(2+) [cytoplasm] <=> ADP [cytoplasm] + H+ [cytoplasm] + phosphate [cytoplasm] + Mn(2+) [endoplasmic reticulum]
   Genes: SPF1 [YEL031W]
   Note: added after new annotation (PR #142)

23. acetate transport (r_4602)
   acetate [cytoplasm] <=> acetate [endoplasmic reticulum]
   Note: added after Gapfilling (PR #185); rhea:27814; unknown transporter

24. O-phosphoethanolamine transport (r_4606)
   H+ [cytoplasm] + O-phosphoethanolamine [cytoplasm] <=> H+ [endoplasmic reticulum] + O-phosphoethanolamine [endoplasmic reticulum]
   Note: added after Gapfilling (PR #185); seed:rxn05716; unknown transporter

25. UMP transport (r_4616)
   UMP [cytoplasm] <=> UMP [endoplasmic reticulum]
   Note: added after Gapfilling (PR #185); rhea:27926; unknown transporter

26. glutathione transport (r_4618)
   glutathione [cytoplasm] <=> glutathione [endoplasmic reticulum]
   Note: added after Gapfilling (PR #185); seed:rxn08677; unknown transporter

27. UDP-D-glucose transport (r_4627)
   UDP-D-glucose [cytoplasm] <=> UDP-D-glucose [endoplasmic reticulum]
   Note: added after Gapfilling (PR #185); seed:rxn09353; unknown transporter

Genes: AQY2, AQY1, SPF1